Lysine biosynthesis in an organism or community that the file does not name
Subsystem of NT5076 (franciscozorrilla/melanie_screen_GEMs), a genome-scale metabolic model of an organism or community that the file does not name. It holds 3 reactions and 2 genes.
The model file names no subsystems; reactions are grouped by the subsystem or pathway that their identifiers have in BiGG, VMH, KEGG or MetaCyc, so a group may be only a fragment of its pathway.

1. L-2,3,4,5-tetrahydrodipicolinate N2-acetyltransferase (THPAT), EC 2.3.1.89
   Acetyl-CoA + H2O + 2,3,4,5-Tetrahydrodipicolinate -> CoA + N-Acetyl-L-2-amino-6-oxopimelate  (cytosol)

2. E N-acetyl-L,L-diaminopimelate aminotransferase (ADAPAT), EC 2.6.1.-
   L-Glutamate + N-Acetyl-L-2-amino-6-oxopimelate <-> 2-Oxoglutarate + N6-Acetyl-LL-2,6-diaminoheptanedioate  (cytosol)
   Genes: NZ_AAXA02000015_1_299

3. N-acetyl-L,L-diaminopimelate deacetylase (DAPDA), EC 3.5.1.47
   H2O + N6-Acetyl-LL-2,6-diaminoheptanedioate <-> LL-2,6-Diaminoheptanedioate + Acetate  (cytosol)
   Genes: NZ_AAXA02000015_1_635

Genes: NZ_AAXA02000015_1_299, NZ_AAXA02000015_1_635